Results_IEM_Recon3DStar (opencobra/COBRA.papers): Transport, extracellular (part 7 of 17)
Organism: Homo sapiens
2227 reactions and 288 genes.

806. Na+/Proline-L Symporter (_PROt4)
   Sodium [d] + L-Proline [d] -> Sodium [cytosol] + L-Proline [cytosol]
   Genes: SLC38A4 or SLC38A1 or SLC38A2 or (SLC6A19 and CLTRN) or (SLC6A19 and ACE2)
   Evidence: PMID 11447229, 12637526, 12835412

807. Amino Acid-Polyamine-Organocation (Apc) Tcdb:2.A.3.8.1 (_r1602)
   L-Methionine [d] + L-Proline [cytosol] <-> L-Methionine [cytosol] + L-Proline [d]
   Genes: SLC7A5
   Evidence: PMID 14770309, 14770310

808. L-Methionine Transport via Diffusion (Extracellular to Cytosol) (_METtec), EC 1.1.1.40
   L-Methionine [d] <-> L-Methionine [cytosol]
   Genes: SLC43A1 or SLC43A2

809. Amino Acid-Polyamine-Organocation (Apc) Tcdb:2.A.3.8.1 (_r1585)
   L-Serine [d] + L-Methionine [cytosol] <-> L-Serine [cytosol] + L-Methionine [d]
   Genes: SLC7A5
   Evidence: PMID 14770309, 14770310

810. Methionine/Leucine Exchange (Met In) (_METLEUex), EC 2.3.1.39
   L-Leucine [cytosol] + L-Methionine [d] -> L-Methionine [cytosol] + L-Leucine [d]
   Genes: SLC3A2 and SLC7A5
   Evidence: PMID 12882974
   Note: diffusion NCD

811. Transport of L-Leucine via Sodium Symport (_LEUt4)
   Sodium [d] + L-Leucine [d] -> Sodium [cytosol] + L-Leucine [cytosol]
   Genes: SLC38A1 or SLC7A3 or SLC3A2 or SLC7A2 or SLC7A1 or SLC6A14 or SLC38A4 or (SLC6A19 and CLTRN) or (SLC6A19 and ACE2)
   Evidence: PMID 10358072, 12507753, 9334206
   Note: this reaciton is only found in lactating mammary cells NCD

812. Transport of L-Leucine  via Diffusion (_LEUtec), EC 2.6.1.1
   L-Leucine [d] <-> L-Leucine [cytosol]
   Genes: SLC43A1 or SLC43A2
   Evidence: PMID 3346220
   Note: described in PMID: 3346220 and KEGG  MM

813. Amino Acid-Polyamine-Organocation (Apc) Tcdb:2.A.3.8.1 (_r1590)
   L-Serine [d] + L-Leucine [cytosol] <-> L-Serine [cytosol] + L-Leucine [d]
   Genes: SLC7A5
   Evidence: PMID 14770309, 14770310

814. Amino Acid-Polyamine-Organocation (Apc) Tcdb:2.A.3.8.1 (_r1611)
   L-Leucine [cytosol] + L-Tryptophan [d] <-> L-Leucine [d] + L-Tryptophan [cytosol]
   Genes: SLC7A5
   Evidence: PMID 14770309, 14770310

815. Amino Acid-Polyamine-Organocation (Apc) Tcdb:2.A.3.8.1 (_r1620)
   L-Leucine [cytosol] + L-Phenylalanine [d] <-> L-Leucine [d] + L-Phenylalanine [cytosol]
   Genes: SLC7A5
   Evidence: PMID 14770309, 14770310

816. Amino Acid-Polyamine-Organocation (Apc) Tcdb:2.A.3.8.1 (_r1628)
   L-Leucine [cytosol] + L-Tyrosine [d] <-> L-Tyrosine [cytosol] + L-Leucine [d]
   Genes: SLC7A5
   Evidence: PMID 14770309, 14770310

817. Amino Acid-Polyamine-Organocation (Apc) Tcdb:2.A.3.8.1 (_r1642)
   L-Leucine [d] + L-Proline [cytosol] <-> L-Leucine [cytosol] + L-Proline [d]
   Genes: SLC7A5
   Evidence: PMID 14770309, 14770310

818. Amino Acid-Polyamine-Organocation (Apc) Tcdb:2.A.3.8.1 (_r1644)
   L-Leucine [d] + L-Valine [cytosol] <-> L-Leucine [cytosol] + L-Valine [d]
   Genes: SLC7A5
   Evidence: PMID 14770309, 14770310

819. Amino Acid-Polyamine-Organocation (Apc) Tcdb:2.A.3.8.1 (_r1645)
   L-Threonine [cytosol] + L-Leucine [d] <-> L-Threonine [d] + L-Leucine [cytosol]
   Genes: SLC7A5
   Evidence: PMID 14770309, 14770310

820. Amino Acid-Polyamine-Organocation (Apc) Tcdb:2.A.3.8.1 (_r1646)
   L-Homoserine [cytosol] + L-Leucine [d] <-> L-Homoserine [d] + L-Leucine [cytosol]
   Genes: SLC7A5
   Evidence: PMID 14770309, 14770310

821. L-Homoserine via Sodium Symport (_HOMt4), EC 4.1.1.28
   Sodium [d] + L-Homoserine [d] -> Sodium [cytosol] + L-Homoserine [cytosol]
   Genes: SLC7A1 or SLC7A3 or SLC7A2
   Evidence: PMID 14713247

822. Amino Acid-Polyamine-Organocation (Apc) Tcdb:2.A.3.8.1 (_r1595)
   L-Serine [d] + L-Homoserine [cytosol] <-> L-Serine [cytosol] + L-Homoserine [d]
   Genes: SLC7A5
   Evidence: PMID 14770309, 14770310

823. Amino Acid-Polyamine-Organocation (Apc) Tcdb:2.A.3.8.1 (_r1606)
   L-Homoserine [cytosol] + L-Methionine [d] <-> L-Methionine [cytosol] + L-Homoserine [d]
   Genes: SLC7A5
   Evidence: PMID 14770309, 14770310

824. Amino Acid-Polyamine-Organocation (Apc) Tcdb:2.A.3.8.1 (_r1616)
   L-Homoserine [cytosol] + L-Tryptophan [d] <-> L-Homoserine [d] + L-Tryptophan [cytosol]
   Genes: SLC7A5
   Evidence: PMID 14770309, 14770310

825. Amino Acid-Polyamine-Organocation (Apc) Tcdb:2.A.3.8.1 (_r1625)
   L-Homoserine [cytosol] + L-Phenylalanine [d] <-> L-Homoserine [d] + L-Phenylalanine [cytosol]
   Genes: SLC7A5
   Evidence: PMID 14770309, 14770310

826. Amino Acid-Polyamine-Organocation (Apc) Tcdb:2.A.3.8.1 (_r1633)
   L-Homoserine [cytosol] + L-Tyrosine [d] <-> L-Homoserine [d] + L-Tyrosine [cytosol]
   Genes: SLC7A5
   Evidence: PMID 14770309, 14770310

827. Amino Acid-Polyamine-Organocation (Apc) Tcdb:2.A.3.8.1 (_r1651)
   L-Homoserine [cytosol] + L-Proline [d] <-> L-Homoserine [d] + L-Proline [cytosol]
   Genes: SLC7A5
   Evidence: PMID 14770309, 14770310

828. Amino Acid-Polyamine-Organocation (Apc) Tcdb:2.A.3.8.1 (_r1658)
   L-Homoserine [cytosol] + L-Valine [d] <-> L-Homoserine [d] + L-Valine [cytosol]
   Genes: SLC7A5
   Evidence: PMID 14770309, 14770310

829. Amino Acid-Polyamine-Organocation (Apc) Tcdb:2.A.3.8.1 (_r1660)
   L-Threonine [d] + L-Homoserine [cytosol] <-> L-Threonine [cytosol] + L-Homoserine [d]
   Genes: SLC7A5
   Evidence: PMID 14770309, 14770310

830. Amino Acid-Polyamine-Organocation (Apc) Tcdb:2.A.3.8.1 (_r1662)
   L-Homoserine [d] + L-Isoleucine [cytosol] <-> L-Homoserine [cytosol] + L-Isoleucine [d]
   Genes: SLC7A5
   Evidence: PMID 14770309, 14770310

831. Y+Lat2 Utilized Transport (_r1730)
   Sodium [d] + L-Serine [d] + L-Homoserine [cytosol] -> Sodium [cytosol] + L-Serine [cytosol] + L-Homoserine [d]
   Genes: SLC7A6
   Evidence: PMID 14770309, 14770310

832. Y+Lat2 Utilized Transport (_r1885)
   Sodium [d] + L-Serine [cytosol] + L-Homoserine [d] -> Sodium [cytosol] + L-Serine [d] + L-Homoserine [cytosol]
   Genes: SLC7A6
   Evidence: PMID 14770309, 14770310

833. Y+Lat2 Utilized Transport (_r1745)
   Sodium [d] + L-Homoserine [cytosol] + L-Methionine [d] -> Sodium [cytosol] + L-Methionine [cytosol] + L-Homoserine [d]
   Genes: SLC7A6
   Evidence: PMID 14770309, 14770310

834. Y+Lat2 Utilized Transport (_r1886)
   Sodium [d] + L-Methionine [cytosol] + L-Homoserine [d] -> Sodium [cytosol] + L-Homoserine [cytosol] + L-Methionine [d]
   Genes: SLC7A6
   Evidence: PMID 14770309, 14770310

835. Y+Lat2 Utilized Transport (_r1760)
   Sodium [d] + L-Homoserine [cytosol] + L-Tryptophan [d] -> Sodium [cytosol] + L-Homoserine [d] + L-Tryptophan [cytosol]
   Genes: SLC7A6
   Evidence: PMID 14770309, 14770310

836. Y+Lat2 Utilized Transport (_r1887)
   Sodium [d] + L-Homoserine [d] + L-Tryptophan [cytosol] -> Sodium [cytosol] + L-Homoserine [cytosol] + L-Tryptophan [d]
   Genes: SLC7A6
   Evidence: PMID 14770309, 14770310

837. Y+Lat2 Utilized Transport (_r1775)
   Sodium [d] + L-Homoserine [cytosol] + L-Phenylalanine [d] -> Sodium [cytosol] + L-Homoserine [d] + L-Phenylalanine [cytosol]
   Genes: SLC7A6
   Evidence: PMID 14770309, 14770310

838. Y+Lat2 Utilized Transport (_r1888)
   Sodium [d] + L-Homoserine [d] + L-Phenylalanine [cytosol] -> Sodium [cytosol] + L-Homoserine [cytosol] + L-Phenylalanine [d]
   Genes: SLC7A6
   Evidence: PMID 14770309, 14770310

839. Y+Lat2 Utilized Transport (_r1790)
   Sodium [d] + L-Homoserine [cytosol] + L-Tyrosine [d] -> Sodium [cytosol] + L-Homoserine [d] + L-Tyrosine [cytosol]
   Genes: SLC7A6
   Evidence: PMID 14770309, 14770310

840. Y+Lat2 Utilized Transport (_r1889)
   Sodium [d] + L-Homoserine [d] + L-Tyrosine [cytosol] -> Sodium [cytosol] + L-Homoserine [cytosol] + L-Tyrosine [d]
   Genes: SLC7A6
   Evidence: PMID 14770309, 14770310

841. Y+Lat2 Utilized Transport (_r1820)
   Sodium [d] + L-Homoserine [cytosol] + L-Leucine [d] -> Sodium [cytosol] + L-Homoserine [d] + L-Leucine [cytosol]
   Genes: SLC7A6
   Evidence: PMID 14770309, 14770310

842. Y+Lat2 Utilized Transport (_r1891)
   Sodium [d] + L-Homoserine [d] + L-Leucine [cytosol] -> Sodium [cytosol] + L-Homoserine [cytosol] + L-Leucine [d]
   Genes: SLC7A6
   Evidence: PMID 14770309, 14770310

843. Y+Lat2 Utilized Transport (_r1835)
   Sodium [d] + L-Homoserine [cytosol] + L-Proline [d] -> Sodium [cytosol] + L-Homoserine [d] + L-Proline [cytosol]
   Genes: SLC7A6
   Evidence: PMID 14770309, 14770310

844. Y+Lat2 Utilized Transport (_r1892)
   Sodium [d] + L-Homoserine [d] + L-Proline [cytosol] -> Sodium [cytosol] + L-Homoserine [cytosol] + L-Proline [d]
   Genes: SLC7A6
   Evidence: PMID 14770309, 14770310

845. Y+Lat2 Utilized Transport (_r1865)
   Sodium [d] + L-Homoserine [cytosol] + L-Valine [d] -> Sodium [cytosol] + L-Homoserine [d] + L-Valine [cytosol]
   Genes: SLC7A6
   Evidence: PMID 14770309, 14770310

846. Y+Lat2 Utilized Transport (_r1894)
   Sodium [d] + L-Homoserine [d] + L-Valine [cytosol] -> Sodium [cytosol] + L-Homoserine [cytosol] + L-Valine [d]
   Genes: SLC7A6
   Evidence: PMID 14770309, 14770310

847. Y+Lat2 Utilized Transport (_r1880)
   Sodium [d] + L-Threonine [d] + L-Homoserine [cytosol] -> Sodium [cytosol] + L-Threonine [cytosol] + L-Homoserine [d]
   Genes: SLC7A6
   Evidence: PMID 14770309, 14770310

848. Y+Lat2 Utilized Transport (_r1895)
   Sodium [d] + L-Threonine [cytosol] + L-Homoserine [d] -> Sodium [cytosol] + L-Threonine [d] + L-Homoserine [cytosol]
   Genes: SLC7A6
   Evidence: PMID 14770309, 14770310

849. Y+Lat2 Utilized Transport (_r1911)
   Sodium [d] + L-Homoserine [cytosol] + L-Isoleucine [d] -> Sodium [cytosol] + L-Homoserine [d] + L-Isoleucine [cytosol]
   Genes: SLC7A6
   Evidence: PMID 14770309, 14770310

850. Y+Lat2 Utilized Transport (_r1896)
   Sodium [d] + L-Homoserine [d] + L-Isoleucine [cytosol] -> Sodium [cytosol] + L-Homoserine [cytosol] + L-Isoleucine [d]
   Genes: SLC7A6
   Evidence: PMID 14770309, 14770310

851. Amino Acid-Polyamine-Organocation (Apc) Tcdb:2.A.3.8.15 (_r2006)
   L-Lysine [d] + L-Homoserine [cytosol] -> L-Lysine [cytosol] + L-Homoserine [d]
   Genes: SLC7A9
   Evidence: PMID 14770309, 14770310

852. Y+Lat2 Utilized Transport (_r1982)
   Sodium [d] + L-Lysine [cytosol] + L-Homoserine [d] -> Sodium [cytosol] + L-Lysine [d] + L-Homoserine [cytosol]
   Genes: SLC7A6
   Evidence: PMID 14770309, 14770310

853. Amino Acid-Polyamine-Organocation (Apc) Tcdb:2.A.3.8.15 (_r2038)
   L-Homoserine [cytosol] + Ornithine [d] -> Ornithine [cytosol] + L-Homoserine [d]
   Genes: SLC7A9
   Evidence: PMID 14770309, 14770310

854. Y+Lat2 Utilized Transport (_r1984)
   Sodium [d] + Ornithine [cytosol] + L-Homoserine [d] -> Sodium [cytosol] + L-Homoserine [cytosol] + Ornithine [d]
   Genes: SLC7A6
   Evidence: PMID 14770309, 14770310

855. Amino Acid-Polyamine-Organocation (Apc) Tcdb:2.A.3.8.15 (_r2054)
   L-Histidine [d] + L-Homoserine [cytosol] -> L-Homoserine [d] + L-Histidine [cytosol]
   Genes: SLC7A9
   Evidence: PMID 14770309, 14770310

856. Y+Lat2 Utilized Transport (_r1930)
   Sodium [d] + L-Serine [d] + L-Histidine [cytosol] -> Sodium [cytosol] + L-Serine [cytosol] + L-Histidine [d]
   Genes: SLC7A6
   Evidence: PMID 14770309, 14770310

857. Amino Acid-Polyamine-Organocation (Apc) Tcdb:2.A.3.8.15 (_r2044)
   L-Methionine [cytosol] + L-Histidine [d] -> L-Histidine [cytosol] + L-Methionine [d]
   Genes: SLC7A9
   Evidence: PMID 14770309, 14770310

858. Y+Lat2 Utilized Transport (_r1935)
   Sodium [d] + L-Histidine [cytosol] + L-Methionine [d] -> Sodium [cytosol] + L-Methionine [cytosol] + L-Histidine [d]
   Genes: SLC7A6
   Evidence: PMID 14770309, 14770310

859. Amino Acid-Polyamine-Organocation (Apc) Tcdb:2.A.3.8.15 (_r2045)
   L-Histidine [d] + L-Tryptophan [cytosol] -> L-Histidine [cytosol] + L-Tryptophan [d]
   Genes: SLC7A9
   Evidence: PMID 14770309, 14770310

860. Y+Lat2 Utilized Transport (_r1940)
   Sodium [d] + L-Histidine [cytosol] + L-Tryptophan [d] -> Sodium [cytosol] + L-Histidine [d] + L-Tryptophan [cytosol]
   Genes: SLC7A6
   Evidence: PMID 14770309, 14770310

861. Amino Acid-Polyamine-Organocation (Apc) Tcdb:2.A.3.8.15 (_r2046)
   L-Histidine [d] + L-Phenylalanine [cytosol] -> L-Histidine [cytosol] + L-Phenylalanine [d]
   Genes: SLC7A9
   Evidence: PMID 14770309, 14770310

862. Y+Lat2 Utilized Transport (_r1945)
   Sodium [d] + L-Histidine [cytosol] + L-Phenylalanine [d] -> Sodium [cytosol] + L-Histidine [d] + L-Phenylalanine [cytosol]
   Genes: SLC7A6
   Evidence: PMID 14770309, 14770310

863. Amino Acid-Polyamine-Organocation (Apc) Tcdb:2.A.3.8.15 (_r2047)
   L-Histidine [d] + L-Tyrosine [cytosol] -> L-Histidine [cytosol] + L-Tyrosine [d]
   Genes: SLC7A9
   Evidence: PMID 14770309, 14770310

864. Y+Lat2 Utilized Transport (_r1950)
   Sodium [d] + L-Histidine [cytosol] + L-Tyrosine [d] -> Sodium [cytosol] + L-Histidine [d] + L-Tyrosine [cytosol]
   Genes: SLC7A6
   Evidence: PMID 14770309, 14770310

865. Amino Acid-Polyamine-Organocation (Apc) Tcdb:2.A.3.8.15 (_r2049)
   L-Histidine [d] + L-Leucine [cytosol] -> L-Histidine [cytosol] + L-Leucine [d]
   Genes: SLC7A9
   Evidence: PMID 14770309, 14770310

866. Y+Lat2 Utilized Transport (_r1960)
   Sodium [d] + L-Histidine [cytosol] + L-Leucine [d] -> Sodium [cytosol] + L-Histidine [d] + L-Leucine [cytosol]
   Genes: SLC7A6
   Evidence: PMID 14770309, 14770310

867. Amino Acid-Polyamine-Organocation (Apc) Tcdb:2.A.3.8.15 (_r2050)
   L-Histidine [d] + L-Proline [cytosol] -> L-Histidine [cytosol] + L-Proline [d]
   Genes: SLC7A9
   Evidence: PMID 14770309, 14770310

868. Y+Lat2 Utilized Transport (_r1965)
   Sodium [d] + L-Histidine [cytosol] + L-Proline [d] -> Sodium [cytosol] + L-Histidine [d] + L-Proline [cytosol]
   Genes: SLC7A6
   Evidence: PMID 14770309, 14770310

869. Amino Acid-Polyamine-Organocation (Apc) Tcdb:2.A.3.8.15 (_r2052)
   L-Histidine [d] + L-Valine [cytosol] -> L-Histidine [cytosol] + L-Valine [d]
   Genes: SLC7A9
   Evidence: PMID 14770309, 14770310

870. Y+Lat2 Utilized Transport (_r1975)
   Sodium [d] + L-Histidine [cytosol] + L-Valine [d] -> Sodium [cytosol] + L-Histidine [d] + L-Valine [cytosol]
   Genes: SLC7A6
   Evidence: PMID 14770309, 14770310

871. Amino Acid-Polyamine-Organocation (Apc) Tcdb:2.A.3.8.15 (_r2053)
   L-Threonine [cytosol] + L-Histidine [d] -> L-Threonine [d] + L-Histidine [cytosol]
   Genes: SLC7A9
   Evidence: PMID 14770309, 14770310

872. Y+Lat2 Utilized Transport (_r1980)
   Sodium [d] + L-Threonine [d] + L-Histidine [cytosol] -> Sodium [cytosol] + L-Threonine [cytosol] + L-Histidine [d]
   Genes: SLC7A6
   Evidence: PMID 14770309, 14770310

873. Amino Acid-Polyamine-Organocation (Apc) Tcdb:2.A.3.8.15 (_r2055)
   L-Histidine [d] + L-Isoleucine [cytosol] -> L-Histidine [cytosol] + L-Isoleucine [d]
   Genes: SLC7A9
   Evidence: PMID 14770309, 14770310

874. Y+Lat2 Utilized Transport (_r1985)
   Sodium [d] + L-Homoserine [d] + L-Histidine [cytosol] -> Sodium [cytosol] + L-Histidine [d] + L-Homoserine [cytosol]
   Genes: SLC7A6
   Evidence: PMID 14770309, 14770310

875. Transport of L-Histidine with Symport of Sodium And Antiport of Proton by Snat5 Transporter (_HISSNAT5tc)
   H+ [cytosol] + Sodium [d] + L-Histidine [d] <-> H+ [d] + Sodium [cytosol] + L-Histidine [cytosol]
   Genes: SLC38A5
   Evidence: PMID 7858848, 14965252, 14977407, 10330047
   Note: PEPT1 appears to transport all di- and tri- peptides across the brush border of the intestinal cells (Sareen S. Gropper, Jack L. Smith, James L. Groff (2009) Advanced nutrition and human metabolism, Wadsworth cengage learning, 5th edition, page 193). PEPT1 is expressed highly in intestinal cells where as PEPT2 is localized to renal cells (PMID: 10330047).

876. Y+Lat2 Utilized Transport (_r1990)
   Sodium [d] + L-Histidine [cytosol] + L-Isoleucine [d] -> Sodium [cytosol] + L-Histidine [d] + L-Isoleucine [cytosol]
   Genes: SLC7A6
   Evidence: PMID 14770309, 14770310

877. Amino Acid-Polyamine-Organocation (Apc) Tcdb:2.A.3.8.1 (_r1596)
   L-Serine [d] + L-Isoleucine [cytosol] <-> L-Serine [cytosol] + L-Isoleucine [d]
   Genes: SLC7A5
   Evidence: PMID 14770309, 14770310

878. Transport of L-Isoleucine  via Sodium Symport (_ILEt4), EC 3.2.1.76
   Sodium [d] + L-Isoleucine [d] -> Sodium [cytosol] + L-Isoleucine [cytosol]
   Genes: SLC6A14 or (SLC6A19 and CLTRN) or (SLC6A19 and ACE2)
   Evidence: PMID 1946389, 2470345

879. Amino Acid-Polyamine-Organocation (Apc) Tcdb:2.A.3.8.1 (_r1607)
   L-Isoleucine [cytosol] + L-Methionine [d] <-> L-Methionine [cytosol] + L-Isoleucine [d]
   Genes: SLC7A5
   Evidence: PMID 14770309, 14770310

880. Amino Acid-Polyamine-Organocation (Apc) Tcdb:2.A.3.8.1 (_r1617)
   L-Isoleucine [cytosol] + L-Tryptophan [d] <-> L-Isoleucine [d] + L-Tryptophan [cytosol]
   Genes: SLC7A5
   Evidence: PMID 14770309, 14770310

881. Amino Acid-Polyamine-Organocation (Apc) Tcdb:2.A.3.8.1 (_r1626)
   L-Isoleucine [cytosol] + L-Phenylalanine [d] <-> L-Isoleucine [d] + L-Phenylalanine [cytosol]
   Genes: SLC7A5
   Evidence: PMID 14770309, 14770310

882. Amino Acid-Polyamine-Organocation (Apc) Tcdb:2.A.3.8.1 (_r1634)
   L-Isoleucine [cytosol] + L-Tyrosine [d] <-> L-Tyrosine [cytosol] + L-Isoleucine [d]
   Genes: SLC7A5
   Evidence: PMID 14770309, 14770310

883. Amino Acid-Polyamine-Organocation (Apc) Tcdb:2.A.3.8.1 (_r1647)
   L-Isoleucine [cytosol] + L-Leucine [d] <-> L-Isoleucine [d] + L-Leucine [cytosol]
   Genes: SLC7A5
   Evidence: PMID 14770309, 14770310

884. Amino Acid-Polyamine-Organocation (Apc) Tcdb:2.A.3.8.1 (_r1652)
   L-Isoleucine [cytosol] + L-Proline [d] <-> L-Isoleucine [d] + L-Proline [cytosol]
   Genes: SLC7A5
   Evidence: PMID 14770309, 14770310

885. Amino Acid-Polyamine-Organocation (Apc) Tcdb:2.A.3.8.1 (_r1659)
   L-Isoleucine [cytosol] + L-Valine [d] <-> L-Isoleucine [d] + L-Valine [cytosol]
   Genes: SLC7A5
   Evidence: PMID 14770309, 14770310

886. Amino Acid-Polyamine-Organocation (Apc) Tcdb:2.A.3.8.1 (_r1661)
   L-Threonine [d] + L-Isoleucine [cytosol] <-> L-Threonine [cytosol] + L-Isoleucine [d]
   Genes: SLC7A5
   Evidence: PMID 14770309, 14770310

887. Y+Lat2 Utilized Transport (_r1900)
   Sodium [d] + L-Serine [cytosol] + L-Isoleucine [d] -> Sodium [cytosol] + L-Serine [d] + L-Isoleucine [cytosol]
   Genes: SLC7A6
   Evidence: PMID 14770309, 14770310

888. Y+Lat2 Utilized Transport (_r1731)
   Sodium [d] + L-Serine [d] + L-Isoleucine [cytosol] -> Sodium [cytosol] + L-Serine [cytosol] + L-Isoleucine [d]
   Genes: SLC7A6
   Evidence: PMID 14770309, 14770310

889. Y+Lat2 Utilized Transport (_r1901)
   Sodium [d] + L-Methionine [cytosol] + L-Isoleucine [d] -> Sodium [cytosol] + L-Isoleucine [cytosol] + L-Methionine [d]
   Genes: SLC7A6
   Evidence: PMID 14770309, 14770310

890. Y+Lat2 Utilized Transport (_r1746)
   Sodium [d] + L-Isoleucine [cytosol] + L-Methionine [d] -> Sodium [cytosol] + L-Methionine [cytosol] + L-Isoleucine [d]
   Genes: SLC7A6
   Evidence: PMID 14770309, 14770310

891. Y+Lat2 Utilized Transport (_r1902)
   Sodium [d] + L-Isoleucine [d] + L-Tryptophan [cytosol] -> Sodium [cytosol] + L-Isoleucine [cytosol] + L-Tryptophan [d]
   Genes: SLC7A6
   Evidence: PMID 14770309, 14770310

892. Y+Lat2 Utilized Transport (_r1761)
   Sodium [d] + L-Isoleucine [cytosol] + L-Tryptophan [d] -> Sodium [cytosol] + L-Isoleucine [d] + L-Tryptophan [cytosol]
   Genes: SLC7A6
   Evidence: PMID 14770309, 14770310

893. Y+Lat2 Utilized Transport (_r1903)
   Sodium [d] + L-Isoleucine [d] + L-Phenylalanine [cytosol] -> Sodium [cytosol] + L-Isoleucine [cytosol] + L-Phenylalanine [d]
   Genes: SLC7A6
   Evidence: PMID 14770309, 14770310

894. Y+Lat2 Utilized Transport (_r1776)
   Sodium [d] + L-Isoleucine [cytosol] + L-Phenylalanine [d] -> Sodium [cytosol] + L-Isoleucine [d] + L-Phenylalanine [cytosol]
   Genes: SLC7A6
   Evidence: PMID 14770309, 14770310

895. Y+Lat2 Utilized Transport (_r1904)
   Sodium [d] + L-Tyrosine [cytosol] + L-Isoleucine [d] -> Sodium [cytosol] + L-Isoleucine [cytosol] + L-Tyrosine [d]
   Genes: SLC7A6
   Evidence: PMID 14770309, 14770310

896. Y+Lat2 Utilized Transport (_r1791)
   Sodium [d] + L-Isoleucine [cytosol] + L-Tyrosine [d] -> Sodium [cytosol] + L-Tyrosine [cytosol] + L-Isoleucine [d]
   Genes: SLC7A6
   Evidence: PMID 14770309, 14770310

897. Y+Lat2 Utilized Transport (_r1906)
   Sodium [d] + L-Isoleucine [d] + L-Leucine [cytosol] -> Sodium [cytosol] + L-Isoleucine [cytosol] + L-Leucine [d]
   Genes: SLC7A6
   Evidence: PMID 14770309, 14770310

898. Y+Lat2 Utilized Transport (_r1821)
   Sodium [d] + L-Isoleucine [cytosol] + L-Leucine [d] -> Sodium [cytosol] + L-Isoleucine [d] + L-Leucine [cytosol]
   Genes: SLC7A6
   Evidence: PMID 14770309, 14770310

899. Y+Lat2 Utilized Transport (_r1907)
   Sodium [d] + L-Isoleucine [d] + L-Proline [cytosol] -> Sodium [cytosol] + L-Isoleucine [cytosol] + L-Proline [d]
   Genes: SLC7A6
   Evidence: PMID 14770309, 14770310

900. Y+Lat2 Utilized Transport (_r1836)
   Sodium [d] + L-Isoleucine [cytosol] + L-Proline [d] -> Sodium [cytosol] + L-Isoleucine [d] + L-Proline [cytosol]
   Genes: SLC7A6
   Evidence: PMID 14770309, 14770310

901. Y+Lat2 Utilized Transport (_r1909)
   Sodium [d] + L-Isoleucine [d] + L-Valine [cytosol] -> Sodium [cytosol] + L-Isoleucine [cytosol] + L-Valine [d]
   Genes: SLC7A6
   Evidence: PMID 14770309, 14770310

902. Y+Lat2 Utilized Transport (_r1866)
   Sodium [d] + L-Isoleucine [cytosol] + L-Valine [d] -> Sodium [cytosol] + L-Isoleucine [d] + L-Valine [cytosol]
   Genes: SLC7A6
   Evidence: PMID 14770309, 14770310

903. Y+Lat2 Utilized Transport (_r1910)
   Sodium [d] + L-Threonine [cytosol] + L-Isoleucine [d] -> Sodium [cytosol] + L-Threonine [d] + L-Isoleucine [cytosol]
   Genes: SLC7A6
   Evidence: PMID 14770309, 14770310

904. Y+Lat2 Utilized Transport (_r1881)
   Sodium [d] + L-Threonine [d] + L-Isoleucine [cytosol] -> Sodium [cytosol] + L-Threonine [cytosol] + L-Isoleucine [d]
   Genes: SLC7A6
   Evidence: PMID 14770309, 14770310

905. Y+Lat2 Utilized Transport (_r1987)
   Sodium [d] + L-Lysine [cytosol] + L-Isoleucine [d] -> Sodium [cytosol] + L-Lysine [d] + L-Isoleucine [cytosol]
   Genes: SLC7A6
   Evidence: PMID 14770309, 14770310

906. Amino Acid-Polyamine-Organocation (Apc) Tcdb:2.A.3.8.15 (_r2007)
   L-Lysine [d] + L-Isoleucine [cytosol] -> L-Lysine [cytosol] + L-Isoleucine [d]
   Genes: SLC7A9
   Evidence: PMID 14770309, 14770310

907. Y+Lat2 Utilized Transport (_r1989)
   Sodium [d] + Ornithine [cytosol] + L-Isoleucine [d] -> Sodium [cytosol] + L-Isoleucine [cytosol] + Ornithine [d]
   Genes: SLC7A6
   Evidence: PMID 14770309, 14770310

908. Amino Acid-Polyamine-Organocation (Apc) Tcdb:2.A.3.8.15 (_r2039)
   L-Isoleucine [cytosol] + Ornithine [d] -> Ornithine [cytosol] + L-Isoleucine [d]
   Genes: SLC7A9
   Evidence: PMID 14770309, 14770310

909. Transport of L-Isoleucine by Atb0 Transporter (_ILEATB0tc)
   2 Sodium [d] + Chloride [d] + L-Isoleucine [d] -> 2 Sodium [cytosol] + Chloride [cytosol] + L-Isoleucine [cytosol]
   Genes: SLC6A14
   Evidence: PMID 7858848, 14965252, 14977407, 10330047, 20571525
   Note: PEPT1 appears to transport all di- and tri- peptides across the brush border of the intestinal cells (Sareen S. Gropper, Jack L. Smith, James L. Groff (2009) Advanced nutrition and human metabolism, Wadsworth cengage learning, 5th edition, page 193). PEPT1 is expressed highly in intestinal cells where as PEPT2 is localized to renal cells (PMID: 10330047). glycine-sarcosine is also transported accros the brain specifically by PEPT2 (PMID: 20571525).

910. Iso-Leucine Transport by B0At3 (_ILEB0AT3tc)
   Sodium [d] + Chloride [d] + L-Isoleucine [d] -> Sodium [cytosol] + Chloride [cytosol] + L-Isoleucine [cytosol]
   Genes: SLC6A18 and CLTRN

911. Y+Lat2 Utilized Transport (_r1664)
   Ornithine [cytosol] + L-Lysine [d] <-> L-Lysine [cytosol] + Ornithine [d]
   Genes: SLC7A6
   Evidence: PMID 14770309, 14770310

912. Serine/Lysine Na-Dependent Exchange (Ser In) (_SERLYSNaex)
   Sodium [d] + L-Serine [d] + L-Lysine [cytosol] -> Sodium [cytosol] + L-Serine [cytosol] + L-Lysine [d]
   Genes: SLC7A7 and SLC3A1
   Evidence: PMID 10734121, 10863037, 14770310
   Note: SAB based on yeast

913. Transport of L-Lysine  via Sodium Symport (_LYSt4), EC 4.4.1.20
   Sodium [d] + L-Lysine [d] -> Sodium [cytosol] + L-Lysine [cytosol]
   Genes: SLC6A14 or SLC22A5
   Evidence: PMID 11160764
   Note: previous EC 2.5.1.37 EC: 4.4.1.20 NJ

914. Y+Lat2 Utilized Transport (_r1932)
   Sodium [d] + L-Lysine [cytosol] + L-Methionine [d] -> Sodium [cytosol] + L-Lysine [d] + L-Methionine [cytosol]
   Genes: SLC7A6
   Evidence: PMID 14770309, 14770310

915. Transport of L-Lysine via Diffusion (_LYStiDF), EC 2.3.2.2
   L-Lysine [d] -> L-Lysine [cytosol]
   Genes: SLC7A1 or SLC7A2 or SLC38A4 or SLC7A3
   Evidence: PMID 11160764, 3001504
   Note: Converts leukotriene D4 (LTD4) to leukotriene E4 (LTE4). unknown compartmentalization, cytosolic by default NJ

916. Y+Lat2 Utilized Transport (_r1937)
   Sodium [d] + L-Lysine [cytosol] + L-Tryptophan [d] -> Sodium [cytosol] + L-Lysine [d] + L-Tryptophan [cytosol]
   Genes: SLC7A6
   Evidence: PMID 14770309, 14770310

917. Amino Acid-Polyamine-Organocation (Apc) Tcdb:2.A.3.8.15 (_r1995)
   L-Serine [cytosol] + L-Lysine [d] -> L-Serine [d] + L-Lysine [cytosol]
   Genes: SLC7A9
   Evidence: PMID 14770309, 14770310

918. Y+Lat2 Utilized Transport (_r1942)
   Sodium [d] + L-Lysine [cytosol] + L-Phenylalanine [d] -> Sodium [cytosol] + L-Lysine [d] + L-Phenylalanine [cytosol]
   Genes: SLC7A6
   Evidence: PMID 14770309, 14770310

919. Amino Acid-Polyamine-Organocation (Apc) Tcdb:2.A.3.8.15 (_r1996)
   L-Lysine [d] + L-Methionine [cytosol] -> L-Lysine [cytosol] + L-Methionine [d]
   Genes: SLC7A9
   Evidence: PMID 14770309, 14770310

920. Y+Lat2 Utilized Transport (_r1947)
   Sodium [d] + L-Lysine [cytosol] + L-Tyrosine [d] -> Sodium [cytosol] + L-Lysine [d] + L-Tyrosine [cytosol]
   Genes: SLC7A6
   Evidence: PMID 14770309, 14770310

921. Amino Acid-Polyamine-Organocation (Apc) Tcdb:2.A.3.8.15 (_r1997)
   L-Lysine [d] + L-Tryptophan [cytosol] -> L-Lysine [cytosol] + L-Tryptophan [d]
   Genes: SLC7A9
   Evidence: PMID 14770309, 14770310

922. Y+Lat2 Utilized Transport (_r1957)
   Sodium [d] + L-Lysine [cytosol] + L-Leucine [d] -> Sodium [cytosol] + L-Lysine [d] + L-Leucine [cytosol]
   Genes: SLC7A6
   Evidence: PMID 14770309, 14770310

923. Y+Lat2 Utilized Transport (_r1725)
   Sodium [d] + L-Serine [d] + L-Leucine [cytosol] -> Sodium [cytosol] + L-Serine [cytosol] + L-Leucine [d]
   Genes: SLC7A6
   Evidence: PMID 14770309, 14770310

924. Y+Lat2 Utilized Transport (_r1810)
   Sodium [d] + L-Serine [cytosol] + L-Leucine [d] -> Sodium [cytosol] + L-Serine [d] + L-Leucine [cytosol]
   Genes: SLC7A6
   Evidence: PMID 14770309, 14770310

925. Y+Lat2 Utilized Transport (_r1740)
   Sodium [d] + L-Leucine [cytosol] + L-Methionine [d] -> Sodium [cytosol] + L-Methionine [cytosol] + L-Leucine [d]
   Genes: SLC7A6
   Evidence: PMID 14770309, 14770310

926. Y+Lat2 Utilized Transport (_r1811)
   Sodium [d] + L-Methionine [cytosol] + L-Leucine [d] -> Sodium [cytosol] + L-Leucine [cytosol] + L-Methionine [d]
   Genes: SLC7A6
   Evidence: PMID 14770309, 14770310

927. Y+Lat2 Utilized Transport (_r1755)
   Sodium [d] + L-Leucine [cytosol] + L-Tryptophan [d] -> Sodium [cytosol] + L-Leucine [d] + L-Tryptophan [cytosol]
   Genes: SLC7A6
   Evidence: PMID 14770309, 14770310

928. Y+Lat2 Utilized Transport (_r1812)
   Sodium [d] + L-Leucine [d] + L-Tryptophan [cytosol] -> Sodium [cytosol] + L-Leucine [cytosol] + L-Tryptophan [d]
   Genes: SLC7A6
   Evidence: PMID 14770309, 14770310

929. Y+Lat2 Utilized Transport (_r1770)
   Sodium [d] + L-Leucine [cytosol] + L-Phenylalanine [d] -> Sodium [cytosol] + L-Leucine [d] + L-Phenylalanine [cytosol]
   Genes: SLC7A6
   Evidence: PMID 14770309, 14770310

930. Y+Lat2 Utilized Transport (_r1813)
   Sodium [d] + L-Leucine [d] + L-Phenylalanine [cytosol] -> Sodium [cytosol] + L-Leucine [cytosol] + L-Phenylalanine [d]
   Genes: SLC7A6
   Evidence: PMID 14770309, 14770310

931. Y+Lat2 Utilized Transport (_r1785)
   Sodium [d] + L-Leucine [cytosol] + L-Tyrosine [d] -> Sodium [cytosol] + L-Tyrosine [cytosol] + L-Leucine [d]
   Genes: SLC7A6
   Evidence: PMID 14770309, 14770310

932. Y+Lat2 Utilized Transport (_r1814)
   Sodium [d] + L-Tyrosine [cytosol] + L-Leucine [d] -> Sodium [cytosol] + L-Leucine [cytosol] + L-Tyrosine [d]
   Genes: SLC7A6
   Evidence: PMID 14770309, 14770310

933. Y+Lat2 Utilized Transport (_r1831)
   Sodium [d] + L-Leucine [cytosol] + L-Proline [d] -> Sodium [cytosol] + L-Leucine [d] + L-Proline [cytosol]
   Genes: SLC7A6
   Evidence: PMID 14770309, 14770310

934. Y+Lat2 Utilized Transport (_r1816)
   Sodium [d] + L-Leucine [d] + L-Proline [cytosol] -> Sodium [cytosol] + L-Leucine [cytosol] + L-Proline [d]
   Genes: SLC7A6
   Evidence: PMID 14770309, 14770310

935. Y+Lat2 Utilized Transport (_r1861)
   Sodium [d] + L-Leucine [cytosol] + L-Valine [d] -> Sodium [cytosol] + L-Leucine [d] + L-Valine [cytosol]
   Genes: SLC7A6
   Evidence: PMID 14770309, 14770310

936. Y+Lat2 Utilized Transport (_r1818)
   Sodium [d] + L-Leucine [d] + L-Valine [cytosol] -> Sodium [cytosol] + L-Leucine [cytosol] + L-Valine [d]
   Genes: SLC7A6
   Evidence: PMID 14770309, 14770310

937. Y+Lat2 Utilized Transport (_r1876)
   Sodium [d] + L-Threonine [d] + L-Leucine [cytosol] -> Sodium [cytosol] + L-Threonine [cytosol] + L-Leucine [d]
   Genes: SLC7A6
   Evidence: PMID 14770309, 14770310

938. Y+Lat2 Utilized Transport (_r1819)
   Sodium [d] + L-Threonine [cytosol] + L-Leucine [d] -> Sodium [cytosol] + L-Threonine [d] + L-Leucine [cytosol]
   Genes: SLC7A6
   Evidence: PMID 14770309, 14770310

939. Amino Acid-Polyamine-Organocation (Apc) Tcdb:2.A.3.8.15 (_r2001)
   L-Lysine [d] + L-Leucine [cytosol] -> L-Lysine [cytosol] + L-Leucine [d]
   Genes: SLC7A9
   Evidence: PMID 14770309, 14770310

940. Y+Lat2 Utilized Transport (_r1959)
   Sodium [d] + Ornithine [cytosol] + L-Leucine [d] -> Sodium [cytosol] + L-Leucine [cytosol] + Ornithine [d]
   Genes: SLC7A6
   Evidence: PMID 14770309, 14770310

941. Transport of 3, 4-Dihydroxy-L-Phenylalanine by Lat1 in Association with 4F2Hc, Across the Apical Surface of the Membranes (_34DHPHELAT1tc)
   3,4-Dihydroxy-L-phenylalanine [d] + L-Leucine [cytosol] -> 3,4-Dihydroxy-L-phenylalanine [cytosol] + L-Leucine [d]
   Genes: SLC7A5 and SLC3A2
   Note: simple diffusion of fatty acids freely across membranes

942. Transport of L-Leucine by Atb0 Transporter (_LEUATB0tc)
   2 Sodium [d] + Chloride [d] + L-Leucine [d] -> 2 Sodium [cytosol] + Chloride [cytosol] + L-Leucine [cytosol]
   Genes: SLC6A14
   Evidence: PMID 12845534, 18195088
   Note: SNAT5 performs both symport with sodium and antiport with proton, for the net transport of neutral amino acid into the cell. Cellular localization has been reported in stomach, brain, liver, lung, small intestine, spleen, colon and kidney. (PMID: 12845534)

943. Transport of L-Cystine in Exchange of L-Leucine by B0, +At Transporter (_CYSTLEUrBATtc)
   Lcystin [d] + L-Leucine [cytosol] -> Lcystin [cytosol] + L-Leucine [d]
   Genes: SLC7A9 and SLC3A1
   Evidence: PMID 17123464, 18400692, 15345686, 18195088
   Note: PAT1 proton-amino acid co-transporter with 1:1 stoichiometry, does not discriminate between L and D isomers, located on the apical membrane of kidney and intestine (PMID: 18400692, PMID: 18195088).

944. Transport of L-Kynurenine (_LKYNRtr3)
   L-Leucine [cytosol] + L Kynurenine C10H12N2O3 [d] <-> L Kynurenine C10H12N2O3 [cytosol] + L-Leucine [d]
   Genes: SLC43A1
   Evidence: PMID 17015489, 18216769, 6833883, 11229876, 12121718
   Note: Enterocytes stand next to liver in endogenous cholesterol synthesis. in rats they provide 25% of bodys cholesterol. the crypt epithelial cells synthesize maximum cholesterol when compared to other parts of the GI tract (PMCID: PMC292609). Reactions till farnesyl pyrophosphate operates in cytosol, however, further steps including squalene synthase operates in E.R (Harpers illustrated Biochemistry (2009) 28th edition, Lange medical publications, chapter 26, page 224-227). all the cholesterol synthesis enzymes have also been found in peroxisomes (PMID: 12121718), no evidence for enterocyte sub-ce

945. Transport of L-Kynurenine (_LKYNRtr)
   L Kynurenine C10H12N2O3 [d] <-> L Kynurenine C10H12N2O3 [cytosol]
   Genes: SLC43A1 or SLC43A2

946. Transport of L-Kynurenine (_LKYNRtr2), EC 3.1.1.31
   L-Phenylalanine [cytosol] + L Kynurenine C10H12N2O3 [d] <-> L Kynurenine C10H12N2O3 [cytosol] + L-Phenylalanine [d]
   Genes: SLC7A8
   Evidence: PMID 4382012, 13575411
   Note: coefficient changed to 3

947. Transport of L-Phenylalanine  via Sodium Symport (_PHEt4), EC 2.3.1.14
   Sodium [d] + L-Phenylalanine [d] -> Sodium [cytosol] + L-Phenylalanine [cytosol]
   Genes: (SLC38A2) or (SLC7A3) or (SLC6A14) or (SLC7A2) or (SLC38A1) or (SLC7A1) or (SLC38A4) or ((SLC6A19) and (CLTRN or ACE2))
   Evidence: PMID 9065498, 9353279

948. Amino Acid-Polyamine-Organocation (Apc) Tcdb:2.A.3.8.1 (_r1587)
   L-Serine [d] + L-Phenylalanine [cytosol] <-> L-Serine [cytosol] + L-Phenylalanine [d]
   Genes: SLC7A5
   Evidence: PMID 14770309, 14770310

949. Amino Acid-Polyamine-Organocation (Apc) Tcdb:2.A.3.8.1 (_r1598)
   L-Methionine [d] + L-Phenylalanine [cytosol] <-> L-Methionine [cytosol] + L-Phenylalanine [d]
   Genes: SLC7A5
   Evidence: PMID 14770309, 14770310

950. Amino Acid-Polyamine-Organocation (Apc) Tcdb:2.A.3.8.1 (_r1597)
   L-Tryptophan [cytosol] + L-Methionine [d] <-> L-Methionine [cytosol] + L-Tryptophan [d]
   Genes: SLC7A5
   Evidence: PMID 14770309, 14770310

951. Amino Acid-Polyamine-Organocation (Apc) Tcdb:2.A.3.8.1 (_r1599)
   L-Tyrosine [cytosol] + L-Methionine [d] <-> L-Methionine [cytosol] + L-Tyrosine [d]
   Genes: SLC7A5
   Evidence: PMID 14770309, 14770310

952. Amino Acid-Polyamine-Organocation (Apc) Tcdb:2.A.3.8.1 (_r1604)
   L-Methionine [d] + L-Valine [cytosol] <-> L-Methionine [cytosol] + L-Valine [d]
   Genes: SLC7A5
   Evidence: PMID 14770309, 14770310

953. Amino Acid-Polyamine-Organocation (Apc) Tcdb:2.A.3.8.1 (_r1605)
   L-Threonine [cytosol] + L-Methionine [d] <-> L-Threonine [d] + L-Methionine [cytosol]
   Genes: SLC7A5
   Evidence: PMID 14770309, 14770310

954. Y+Lat2 Utilized Transport (_r1720)
   Sodium [d] + L-Serine [d] + L-Methionine [cytosol] -> Sodium [cytosol] + L-Serine [cytosol] + L-Methionine [d]
   Genes: SLC7A6
   Evidence: PMID 14770309, 14770310

955. L-Methionine Transport in via Sodium Symport (_METt4), EC 1.1.1.37
   Sodium [d] + L-Methionine [d] -> Sodium [cytosol] + L-Methionine [cytosol]
   Genes: SLC38A1 or SLC6A14 or SLC38A2 or SLC22A5 or (SLC6A19 and CLTRN) or (SLC6A19 and ACE2)
   Evidence: PMID 15565635, 9933076, 6945862
   Note: excretion of 3-mercaptolactate-cysteine disulfide (PMID: 6945862)  MM

956. Y+Lat2 Utilized Transport (_r1751)
   Sodium [d] + L-Methionine [cytosol] + L-Tryptophan [d] -> Sodium [cytosol] + L-Tryptophan [cytosol] + L-Methionine [d]
   Genes: SLC7A6
   Evidence: PMID 14770309, 14770310

957. Y+Lat2 Utilized Transport (_r1735)
   Sodium [d] + L-Serine [cytosol] + L-Methionine [d] -> Sodium [cytosol] + L-Serine [d] + L-Methionine [cytosol]
   Genes: SLC7A6
   Evidence: PMID 14770309, 14770310

958. Y+Lat2 Utilized Transport (_r1766)
   Sodium [d] + L-Methionine [cytosol] + L-Phenylalanine [d] -> Sodium [cytosol] + L-Methionine [d] + L-Phenylalanine [cytosol]
   Genes: SLC7A6
   Evidence: PMID 14770309, 14770310

959. Y+Lat2 Utilized Transport (_r1736)
   Sodium [d] + L-Tryptophan [cytosol] + L-Methionine [d] -> Sodium [cytosol] + L-Methionine [cytosol] + L-Tryptophan [d]
   Genes: SLC7A6
   Evidence: PMID 14770309, 14770310

960. Y+Lat2 Utilized Transport (_r1781)
   Sodium [d] + L-Methionine [cytosol] + L-Tyrosine [d] -> Sodium [cytosol] + L-Tyrosine [cytosol] + L-Methionine [d]
   Genes: SLC7A6
   Evidence: PMID 14770309, 14770310

961. Y+Lat2 Utilized Transport (_r1737)
   Sodium [d] + L-Methionine [d] + L-Phenylalanine [cytosol] -> Sodium [cytosol] + L-Methionine [cytosol] + L-Phenylalanine [d]
   Genes: SLC7A6
   Evidence: PMID 14770309, 14770310

962. Y+Lat2 Utilized Transport (_r1826)
   Sodium [d] + L-Methionine [cytosol] + L-Proline [d] -> Sodium [cytosol] + L-Methionine [d] + L-Proline [cytosol]
   Genes: SLC7A6
   Evidence: PMID 14770309, 14770310

963. Y+Lat2 Utilized Transport (_r1738)
   Sodium [d] + L-Tyrosine [cytosol] + L-Methionine [d] -> Sodium [cytosol] + L-Methionine [cytosol] + L-Tyrosine [d]
   Genes: SLC7A6
   Evidence: PMID 14770309, 14770310

964. Y+Lat2 Utilized Transport (_r1856)
   Sodium [d] + L-Methionine [cytosol] + L-Valine [d] -> Sodium [cytosol] + L-Methionine [d] + L-Valine [cytosol]
   Genes: SLC7A6
   Evidence: PMID 14770309, 14770310

965. Y+Lat2 Utilized Transport (_r1741)
   Sodium [d] + L-Methionine [d] + L-Proline [cytosol] -> Sodium [cytosol] + L-Methionine [cytosol] + L-Proline [d]
   Genes: SLC7A6
   Evidence: PMID 14770309, 14770310

966. Y+Lat2 Utilized Transport (_r1871)
   Sodium [d] + L-Threonine [d] + L-Methionine [cytosol] -> Sodium [cytosol] + L-Threonine [cytosol] + L-Methionine [d]
   Genes: SLC7A6
   Evidence: PMID 14770309, 14770310

967. Y+Lat2 Utilized Transport (_r1743)
   Sodium [d] + L-Methionine [d] + L-Valine [cytosol] -> Sodium [cytosol] + L-Methionine [cytosol] + L-Valine [d]
   Genes: SLC7A6
   Evidence: PMID 14770309, 14770310

968. Amino Acid-Polyamine-Organocation (Apc) Tcdb:2.A.3.8.15 (_r2028)
   L-Methionine [cytosol] + Ornithine [d] -> Ornithine [cytosol] + L-Methionine [d]
   Genes: SLC7A9
   Evidence: PMID 14770309, 14770310

969. Y+Lat2 Utilized Transport (_r1744)
   Sodium [d] + L-Threonine [cytosol] + L-Methionine [d] -> Sodium [cytosol] + L-Threonine [d] + L-Methionine [cytosol]
   Genes: SLC7A6
   Evidence: PMID 14770309, 14770310

970. L-Serine/L-Threonine Na-Dependent Exchange (Thr-L In) (_THRSERNaEx), EC 1.6.1.2
   Sodium [d] + L-Serine [cytosol] + L-Threonine [d] -> Sodium [cytosol] + L-Serine [d] + L-Threonine [cytosol]
   Genes: SLC1A4 or SLC1A5
   Evidence: PMID 14530974
   Note: SAB  see Kanai and Hediger 2004 (2003), PMID 14530974

971. L-Serine via Sodium Symport (_SERt4), EC 2.7.7.4
   Sodium [d] + L-Serine [d] -> Sodium [cytosol] + L-Serine [cytosol]
   Genes: SLC38A1 or SLC6A14 or SLC38A2 or SLC38A4 or (SLC6A19 and CLTRN) or (SLC6A19 and ACE2)
   Evidence: PMID 14530974
   Note: SAB  see Kanai and Hediger 2004 (2003), PMID 14530974